Pathway: Biosynthesis of amino acids - Rugosibacter aromaticivorans
KEGG pathway rbu01230
Organism: Rugosibacter aromaticivorans (Prokaryotes > Bacteria > Betaproteobacteria > Rugosibacter)
Genes are placed on KEGG's reference pathway by orthology. The organism may not use every step.
Class: Pathway map

This map presents a modular architecture of the biosynthesis pathways of twenty amino acids, which may be viewed as consisting of the core part and its extensions. The core part is the KEGG module for conversion of three-carbon compounds from glyceraldehyde-3P to pyruvate, together with the pathways around serine and glycine. This KEGG module is the most conserved one in the KEGG MODULE database and is found in almost all the completely sequenced genomes. The extensions are the pathways containing the reaction modules RM001, RM033, RM032, and RM002 for biosynthesis of branched-chain amino acids (left) and basic amino acids (bottom), and the pathways for biosynthesis of histidine and aromatic amino acids (top right). It is interesting to note that the so-called essential amino acids that cannot be synthesized in human and other organisms generally appear in these extensions. Furthermore, the bottom extension of basic amino acids appears to be most divergent containing multiple pathways for lysine biosynthesis and multiple gene sets for arginine biosynthesis.

## Valine/isoleucine biosynthesis, pyruvate => valine / 2-oxobutanoate => isoleucine (module M00019, complete in this genome)
Step 1: Pyruvate => (S)-2-Acetolactate. (S)-2-Acetolactate + CO2 <=> 2 Pyruvate (R00226, EC 2.2.1.6). Catalysed by acetolactate synthase I/II/III large subunit: PG1C_02525, PG1C_03755, PG1C_05630; acetolactate synthase I/III small subunit: PG1C_03760.
Step 2: (S)-2-Acetolactate <=> 3-Hydroxy-3-methyl-2-oxobutanoic acid (R05071, EC 1.1.1.86). Catalysed by ketol-acid reductoisomerase: PG1C_03765.
Step 3: 3-Hydroxy-3-methyl-2-oxobutanoic acid => (R)-2,3-Dihydroxy-3-methylbutanoate. (R)-2,3-Dihydroxy-3-methylbutanoate + NADP+ <=> 3-Hydroxy-3-methyl-2-oxobutanoic acid + NADPH + H+ (R04440, EC 1.1.1.86). Catalysed by ketol-acid reductoisomerase: PG1C_03765.
- Alternative to steps 2-3: (S)-2-Acetolactate => (R)-2,3-Dihydroxy-3-methylbutanoate. (R)-2,3-Dihydroxy-3-methylbutanoate + NADP+ <=> (S)-2-Acetolactate + NADPH + H+ (R04439, EC 1.1.1.86). Catalysed by ketol-acid reductoisomerase: PG1C_03765.
Step 4: (R)-2,3-Dihydroxy-3-methylbutanoate => 3-Methyl-2-oxobutanoic acid. (R)-2,3-Dihydroxy-3-methylbutanoate <=> 3-Methyl-2-oxobutanoic acid + H2O (R04441, EC 4.2.1.9). Catalysed by dihydroxy-acid dehydratase: PG1C_14020.
Step 5: 3-Methyl-2-oxobutanoic acid <=> L-Valine. L-Valine + 2-Oxoglutarate <=> 3-Methyl-2-oxobutanoic acid + L-Glutamate (R01214, EC 2.6.1.42). Catalysed by branched-chain amino acid aminotransferase: PG1C_13490.
Step 6: New starting compound: 2-Oxobutanoate => (S)-2-Aceto-2-hydroxybutanoate. Pyruvate + 2-Oxobutanoate <=> (S)-2-Aceto-2-hydroxybutanoate + CO2 (R08648, EC 2.2.1.6). Catalysed by acetolactate synthase I/II/III large subunit: PG1C_02525, PG1C_03755, PG1C_05630; acetolactate synthase I/III small subunit: PG1C_03760.
Step 7: (S)-2-Aceto-2-hydroxybutanoate <=> (R)-3-Hydroxy-3-methyl-2-oxopentanoate (R05069, EC 1.1.1.86). Catalysed by ketol-acid reductoisomerase: PG1C_03765.
Step 8: (R)-3-Hydroxy-3-methyl-2-oxopentanoate => (R)-2,3-Dihydroxy-3-methylpentanoate. (R)-2,3-Dihydroxy-3-methylpentanoate + NADP+ <=> (R)-3-Hydroxy-3-methyl-2-oxopentanoate + NADPH + H+ (R05068, EC 1.1.1.86). Catalysed by ketol-acid reductoisomerase: PG1C_03765.
Step 9: (R)-2,3-Dihydroxy-3-methylpentanoate => (S)-3-Methyl-2-oxopentanoic acid. (R)-2,3-Dihydroxy-3-methylpentanoate <=> (S)-3-Methyl-2-oxopentanoic acid + H2O (R05070, EC 4.2.1.9). Catalysed by dihydroxy-acid dehydratase: PG1C_14020.
Step 10: (S)-3-Methyl-2-oxopentanoic acid <=> L-Isoleucine. L-Isoleucine + 2-Oxoglutarate <=> (S)-3-Methyl-2-oxopentanoic acid + L-Glutamate (R02199, EC 2.6.1.42). Catalysed by branched-chain amino acid aminotransferase: PG1C_13490.

## Lysine biosynthesis, succinyl-DAP pathway, aspartate => lysine (module M00016, complete in this genome)
Step 1: L-Aspartate => 4-Phospho-L-aspartate. ATP + L-Aspartate <=> ADP + 4-Phospho-L-aspartate (R00480, EC 2.7.2.4). Catalysed by aspartate kinase: PG1C_07375.
Step 2: 4-Phospho-L-aspartate => L-Aspartate 4-semialdehyde. L-Aspartate 4-semialdehyde + Orthophosphate + NADP+ <=> 4-Phospho-L-aspartate + NADPH + H+ (R02291, EC 1.2.1.11). Catalysed by aspartate-semialdehyde dehydrogenase: PG1C_05450.
Step 3: L-Aspartate 4-semialdehyde => (2S,4S)-4-Hydroxy-2,3,4,5-tetrahydrodipicolinate. L-Aspartate 4-semialdehyde + Pyruvate <=> (2S,4S)-4-Hydroxy-2,3,4,5-tetrahydrodipicolinate + H2O (R10147, EC 4.3.3.7). Catalysed by 4-hydroxy-tetrahydrodipicolinate synthase: PG1C_03615.
Step 4: (2S,4S)-4-Hydroxy-2,3,4,5-tetrahydrodipicolinate => 2,3,4,5-Tetrahydrodipicolinate. 2,3,4,5-Tetrahydrodipicolinate + NAD+ + H2O <=> (2S,4S)-4-Hydroxy-2,3,4,5-tetrahydrodipicolinate + NADH + H+ (R04198, EC 1.17.1.8). Catalysed by 4-hydroxy-tetrahydrodipicolinate reductase: PG1C_09545. Alternatively: 2,3,4,5-Tetrahydrodipicolinate + NADP+ + H2O <=> (2S,4S)-4-Hydroxy-2,3,4,5-tetrahydrodipicolinate + NADPH + H+ (R04199, EC 1.17.1.8). Catalysed by 4-hydroxy-tetrahydrodipicolinate reductase: PG1C_09545.
Step 5: 2,3,4,5-Tetrahydrodipicolinate => N-Succinyl-2-L-amino-6-oxoheptanedioate. Succinyl-CoA + 2,3,4,5-Tetrahydrodipicolinate + H2O <=> CoA + N-Succinyl-2-L-amino-6-oxoheptanedioate (R04365, EC 2.3.1.117). Catalysed by 2,3,4,5-tetrahydropyridine-2,6-dicarboxylate N-succinyltransferase: PG1C_09585.
Step 6: N-Succinyl-2-L-amino-6-oxoheptanedioate => N-Succinyl-LL-2,6-diaminoheptanedioate. N-Succinyl-LL-2,6-diaminoheptanedioate + 2-Oxoglutarate <=> N-Succinyl-2-L-amino-6-oxoheptanedioate + L-Glutamate (R04475, EC 2.6.1.17). Catalysed by acetylornithine/N-succinyldiaminopimelate aminotransferase: PG1C_10575; N-succinyldiaminopimelate aminotransferase: PG1C_09590.
Step 7: N-Succinyl-LL-2,6-diaminoheptanedioate => LL-2,6-Diaminoheptanedioate. N-Succinyl-LL-2,6-diaminoheptanedioate + H2O <=> Succinate + LL-2,6-Diaminoheptanedioate (R02734, EC 3.5.1.18). Catalysed by succinyl-diaminopimelate desuccinylase: PG1C_09575.
Step 8: LL-2,6-Diaminoheptanedioate <=> meso-2,6-Diaminoheptanedioate (R02735, EC 5.1.1.7). Catalysed by diaminopimelate epimerase: PG1C_00260.
Step 9: meso-2,6-Diaminoheptanedioate => L-Lysine. meso-2,6-Diaminoheptanedioate <=> L-Lysine + CO2 (R00451, EC 4.1.1.20). Catalysed by diaminopimelate decarboxylase: PG1C_10960, PG1C_12815.

## Histidine biosynthesis, PRPP => histidine (module M00026, complete in this genome)
Step 1: 5-Phospho-alpha-D-ribose 1-diphosphate => 1-(5-Phospho-D-ribosyl)-ATP. 1-(5-Phospho-D-ribosyl)-ATP + Diphosphate <=> ATP + 5-Phospho-alpha-D-ribose 1-diphosphate (R01071, EC 2.4.2.17). Catalysed by ATP phosphoribosyltransferase: hisG (PG1C_10245); ATP phosphoribosyltransferase regulatory subunit: hisZ (PG1C_11905).
Step 2: 1-(5-Phospho-D-ribosyl)-ATP => Phosphoribosyl-AMP. 1-(5-Phospho-D-ribosyl)-ATP + H2O <=> Phosphoribosyl-AMP + Diphosphate (R04035, EC 3.6.1.31). Catalysed by phosphoribosyl-ATP pyrophosphohydrolase: PG1C_10125.
Step 3: Phosphoribosyl-AMP => 5-(5-Phospho-D-ribosylaminoformimino)-1-(5-phosphoribosyl)-imidazole-4-carboxamide. Phosphoribosyl-AMP + H2O <=> 5-(5-Phospho-D-ribosylaminoformimino)-1-(5-phosphoribosyl)-imidazole-4-carboxamide (R04037, EC 3.5.4.19). Catalysed by phosphoribosyl-AMP cyclohydrolase: hisI (PG1C_10130).
Step 4: 5-(5-Phospho-D-ribosylaminoformimino)-1-(5-phosphoribosyl)-imidazole-4-carboxamide <=> N-(5'-Phospho-D-1'-ribulosylformimino)-5-amino-1-(5''-phospho-D-ribosyl)-4-imidazolecarboxamide (R04640, EC 5.3.1.16). Catalysed by phosphoribosylformimino-5-aminoimidazole carboxamide ribotide isomerase: PG1C_10140.
Step 5: N-(5'-Phospho-D-1'-ribulosylformimino)-5-amino-1-(5''-phospho-D-ribosyl)-4-imidazolecarboxamide => D-erythro-1-(Imidazol-4-yl)glycerol 3-phosphate. N-(5'-Phospho-D-1'-ribulosylformimino)-5-amino-1-(5''-phospho-D-ribosyl)-4-imidazolecarboxamide + L-Glutamine <=> D-erythro-1-(Imidazol-4-yl)glycerol 3-phosphate + 1-(5'-Phosphoribosyl)-5-amino-4-imidazolecarboxamide + L-Glutamate (R04558, EC 4.3.2.10). Catalysed by imidazole glycerol-phosphate synthase subunit HisF: PG1C_10135; imidazole glycerol-phosphate synthase subunit HisH: hisH (PG1C_10145).
Step 6: D-erythro-1-(Imidazol-4-yl)glycerol 3-phosphate => 3-(Imidazol-4-yl)-2-oxopropyl phosphate. D-erythro-1-(Imidazol-4-yl)glycerol 3-phosphate <=> 3-(Imidazol-4-yl)-2-oxopropyl phosphate + H2O (R03457, EC 4.2.1.19). Catalysed by imidazoleglycerol-phosphate dehydratase: PG1C_10150.
Step 7: 3-(Imidazol-4-yl)-2-oxopropyl phosphate => L-Histidinol phosphate. L-Histidinol phosphate + 2-Oxoglutarate <=> 3-(Imidazol-4-yl)-2-oxopropyl phosphate + L-Glutamate (R03243, EC 2.6.1.9). Catalysed by histidinol-phosphate aminotransferase: PG1C_08690, PG1C_10155.
Step 8: L-Histidinol phosphate => L-Histidinol. L-Histidinol phosphate + H2O <=> L-Histidinol + Orthophosphate (R03013, EC 3.1.3.15). Catalysed by histidinol-phosphatase: PG1C_03260.
Step 9: L-Histidinol => L-Histidinal. L-Histidinol + NAD+ <=> L-Histidinal + NADH + H+ (R03012, EC 1.1.1.23). Catalysed by histidinol dehydrogenase: PG1C_10240.
Step 10: L-Histidinal => L-Histidine. L-Histidinal + H2O + NAD+ <=> L-Histidine + NADH + H+ (R01163, EC 1.1.1.23). Catalysed by histidinol dehydrogenase: PG1C_10240.

## Tryptophan biosynthesis, chorismate => tryptophan (module M00023, complete in this genome)
Step 1: Chorismate => Anthranilate. Chorismate + Ammonia <=> Anthranilate + Pyruvate + H2O (R00985, EC 4.1.3.27). Catalysed by anthranilate synthase component I: PG1C_10365; anthranilate synthase component II: PG1C_10455. Alternatively: Chorismate + L-Glutamine <=> Anthranilate + Pyruvate + L-Glutamate (R00986, EC 4.1.3.27). Catalysed by anthranilate synthase component I: PG1C_10365; anthranilate synthase component II: PG1C_10455.
Step 2: Anthranilate => N-(5-Phospho-D-ribosyl)anthranilate. N-(5-Phospho-D-ribosyl)anthranilate + Diphosphate <=> Anthranilate + 5-Phospho-alpha-D-ribose 1-diphosphate (R01073, EC 2.4.2.18). Catalysed by anthranilate phosphoribosyltransferase: trpD (PG1C_10460).
Step 3: N-(5-Phospho-D-ribosyl)anthranilate <=> 1-(2-Carboxyphenylamino)-1-deoxy-D-ribulose 5-phosphate (R03509, EC 5.3.1.24). Catalysed by phosphoribosylanthranilate isomerase: PG1C_05470.
Step 4: 1-(2-Carboxyphenylamino)-1-deoxy-D-ribulose 5-phosphate => Indoleglycerol phosphate. 1-(2-Carboxyphenylamino)-1-deoxy-D-ribulose 5-phosphate <=> Indoleglycerol phosphate + CO2 + H2O (R03508, EC 4.1.1.48). Catalysed by indole-3-glycerol phosphate synthase: trpC (PG1C_10465).
Step 5: Indoleglycerol phosphate => L-Tryptophan. L-Serine + Indoleglycerol phosphate <=> L-Tryptophan + D-Glyceraldehyde 3-phosphate + H2O (R02722, EC 4.2.1.20). Catalysed by tryptophan synthase alpha chain: PG1C_05480; tryptophan synthase beta chain: PG1C_05475; tryptophan synthase beta chain: PG1C_03630.

## Glycolysis, core module involving three-carbon compounds (module M00002, complete in this genome)
Step 1: Glycerone phosphate <=> D-Glyceraldehyde 3-phosphate. D-Glyceraldehyde 3-phosphate <=> Glycerone phosphate (R01015, EC 5.3.1.1). Catalysed by triosephosphate isomerase (TIM): PG1C_08310.
Step 2: D-Glyceraldehyde 3-phosphate <=> 3-Phospho-D-glyceroyl phosphate. D-Glyceraldehyde 3-phosphate + Orthophosphate + NAD+ <=> 3-Phospho-D-glyceroyl phosphate + NADH + H+ (R01061, EC 1.2.1.12). Catalysed by glyceraldehyde 3-phosphate dehydrogenase (phosphorylating): PG1C_12285.
Step 3: 3-Phospho-D-glyceroyl phosphate <=> 3-Phospho-D-glycerate. ATP + 3-Phospho-D-glycerate <=> ADP + 3-Phospho-D-glyceroyl phosphate (R01512, EC 2.7.2.3). Catalysed by phosphoglycerate kinase: PG1C_12280.
Step 4: 3-Phospho-D-glycerate <=> 2-Phospho-D-glycerate. 2-Phospho-D-glycerate <=> 3-Phospho-D-glycerate (R01518, EC 5.4.2.11). Catalysed by 2,3-bisphosphoglycerate-dependent phosphoglycerate mutase: gpmA (PG1C_01825); 2,3-bisphosphoglycerate-dependent phosphoglycerate mutase: PG1C_01870.
Step 5: 2-Phospho-D-glycerate <=> Phosphoenolpyruvate. 2-Phospho-D-glycerate <=> Phosphoenolpyruvate + H2O (R00658, EC 4.2.1.11). Catalysed by enolase 1/2/3: eno (PG1C_07445).
Step 6: Phosphoenolpyruvate => Pyruvate. ATP + Pyruvate <=> ADP + Phosphoenolpyruvate (R00200, EC 2.7.1.40). Catalysed by pyruvate kinase: PG1C_12275.

## Threonine biosynthesis, aspartate => homoserine => threonine (module M00018, complete in this genome)
Step 1: L-Aspartate => 4-Phospho-L-aspartate. Reaction R00480 (PG1C_07375), as in step 1 of module M00016.
Step 2: 4-Phospho-L-aspartate => L-Aspartate 4-semialdehyde. Reaction R02291 (PG1C_05450), as in step 2 of module M00016.
Step 3: L-Aspartate 4-semialdehyde => L-Homoserine. L-Homoserine + NAD+ <=> L-Aspartate 4-semialdehyde + NADH + H+ (R01773, EC 1.1.1.3). Catalysed by homoserine dehydrogenase: PG1C_11845. Alternatively: L-Homoserine + NADP+ <=> L-Aspartate 4-semialdehyde + NADPH + H+ (R01775, EC 1.1.1.3). Catalysed by homoserine dehydrogenase: PG1C_11845.
Step 4: L-Homoserine => O-Phospho-L-homoserine. ATP + L-Homoserine <=> ADP + O-Phospho-L-homoserine (R01771, EC 2.7.1.39). Catalysed by phosphoserine / homoserine phosphotransferase: thrH (PG1C_13750).
Step 5: O-Phospho-L-homoserine => L-Threonine. O-Phospho-L-homoserine + H2O <=> L-Threonine + Orthophosphate (R01466, EC 4.2.3.1). Catalysed by threonine synthase: PG1C_11855.

## Ornithine biosynthesis, glutamate => ornithine (module M00028, complete in this genome)
Step 1: L-Glutamate => N-Acetyl-L-glutamate. Acetyl-CoA + L-Glutamate <=> CoA + N-Acetyl-L-glutamate (R00259, EC 2.3.1.1). Catalysed by glutamate N-acetyltransferase / amino-acid N-acetyltransferase: argJ (PG1C_05800); amino-acid N-acetyltransferase: PG1C_12355.
Step 2: N-Acetyl-L-glutamate => N-Acetyl-L-glutamate 5-phosphate. ATP + N-Acetyl-L-glutamate <=> ADP + N-Acetyl-L-glutamate 5-phosphate (R02649, EC 2.7.2.8). Catalysed by acetylglutamate kinase: PG1C_00795.
Step 3: N-Acetyl-L-glutamate 5-phosphate => N-Acetyl-L-glutamate 5-semialdehyde. N-Acetyl-L-glutamate 5-semialdehyde + Orthophosphate + NADP+ <=> N-Acetyl-L-glutamate 5-phosphate + NADPH + H+ (R03443, EC 1.2.1.38). Catalysed by N-acetyl-gamma-glutamyl-phosphate reductase: PG1C_03925.
Step 4: N-Acetyl-L-glutamate 5-semialdehyde => N-Acetylornithine. N-Acetylornithine + 2-Oxoglutarate <=> N-Acetyl-L-glutamate 5-semialdehyde + L-Glutamate (R02283, EC 2.6.1.11). Catalysed by acetylornithine/N-succinyldiaminopimelate aminotransferase: PG1C_10575.
Step 5: N-Acetylornithine => L-Ornithine. N-Acetylornithine + L-Glutamate <=> L-Ornithine + N-Acetyl-L-glutamate (R02282, EC 2.3.1.35). Catalysed by glutamate N-acetyltransferase / amino-acid N-acetyltransferase: argJ.

## Pentose phosphate pathway, non-oxidative phase, fructose-6P => ribose-5P (module M00007, complete in this genome)
Step 1: D-Fructose 6-phosphate + D-Glyceraldehyde 3-phosphate <=> D-Erythrose 4-phosphate + D-Xylulose 5-phosphate (R01067, EC 2.2.1.1). Catalysed by transketolase: PG1C_08950, PG1C_08955, PG1C_12290, PG1C_13860.
Step 2: D-Erythrose 4-phosphate + D-Fructose 6-phosphate <=> Sedoheptulose 7-phosphate + D-Glyceraldehyde 3-phosphate. Sedoheptulose 7-phosphate + D-Glyceraldehyde 3-phosphate <=> D-Erythrose 4-phosphate + D-Fructose 6-phosphate (R08575, EC 2.2.1.2). Catalysed by transaldolase: PG1C_02040.
Step 3: Sedoheptulose 7-phosphate + D-Glyceraldehyde 3-phosphate <=> D-Ribose 5-phosphate + D-Xylulose 5-phosphate (R01641, EC 2.2.1.1). Catalysed by transketolase: PG1C_08950, PG1C_08955, PG1C_12290, PG1C_13860.
Step 4: D-Xylulose 5-phosphate <=> D-Ribulose 5-phosphate. D-Ribulose 5-phosphate <=> D-Xylulose 5-phosphate (R01529, EC 5.1.3.1). Catalysed by ribulose-phosphate 3-epimerase: PG1C_10355.
Step 5: D-Ribulose 5-phosphate <=> D-Ribose 5-phosphate. D-Ribose 5-phosphate <=> D-Ribulose 5-phosphate (R01056, EC 5.3.1.6). Catalysed by ribose 5-phosphate isomerase A: PG1C_12340.

## Serine biosynthesis, glycerate-3P => serine (module M00020, complete in this genome)
Step 1: 3-Phospho-D-glycerate <=> 3-Phosphonooxypyruvate. 3-Phospho-D-glycerate + NAD+ <=> 3-Phosphonooxypyruvate + NADH + H+ (R01513, EC 1.1.1.95). Catalysed by D-3-phosphoglycerate dehydrogenase / 2-oxoglutarate reductase: PG1C_08700.
Step 2: 3-Phosphonooxypyruvate <=> O-Phospho-L-serine. O-Phospho-L-serine + 2-Oxoglutarate <=> 3-Phosphonooxypyruvate + L-Glutamate (R04173, EC 2.6.1.52). Catalysed by phosphoserine aminotransferase: PG1C_08705.
Step 3: O-Phospho-L-serine => L-Serine. O-Phospho-L-serine + H2O <=> L-Serine + Orthophosphate (R00582, EC 3.1.3.3). Catalysed by phosphoserine / homoserine phosphotransferase: thrH.

## Phenylalanine biosynthesis, chorismate => phenylpyruvate => phenylalanine (module M00024, complete in this genome)
Step 1: Chorismate <=> Prephenate (R01715, EC 5.4.99.5). Catalysed by chorismate mutase / prephenate dehydratase: PG1C_08695.
Step 2: Prephenate => Phenylpyruvate. Prephenate <=> Phenylpyruvate + H2O + CO2 (R01373, EC 4.2.1.51). Catalysed by chorismate mutase / prephenate dehydratase: PG1C_08695.
Step 3: Phenylpyruvate => L-Phenylalanine. L-Phenylalanine + 2-Oxoglutarate <=> Phenylpyruvate + L-Glutamate (R00694, EC 2.6.1.57, 2.6.1.9). Catalysed by histidinol-phosphate aminotransferase: PG1C_08690, PG1C_10155; aromatic-amino-acid transaminase: PG1C_04075.

## Tyrosine biosynthesis, chorismate => HPP => tyrosine (module M00025, complete in this genome)
Step 1: Chorismate => Prephenate. Reaction R01715 (PG1C_08695), as in step 1 of module M00024.
Step 2: Prephenate => 3-(4-Hydroxyphenyl)pyruvate. Prephenate + NAD+ <=> 3-(4-Hydroxyphenyl)pyruvate + CO2 + NADH + H+ (R01728, EC 1.3.1.12). Catalysed by prephenate dehydrogenase: PG1C_08685.
Step 3: 3-(4-Hydroxyphenyl)pyruvate => L-Tyrosine. L-Tyrosine + 2-Oxoglutarate <=> 3-(4-Hydroxyphenyl)pyruvate + L-Glutamate (R00734, EC 2.6.1.57, 2.6.1.9). Catalysed by histidinol-phosphate aminotransferase: PG1C_08690, PG1C_10155; aromatic-amino-acid transaminase: PG1C_04075.

## Citrate cycle, first carbon oxidation, oxaloacetate => 2-oxoglutarate (module M00010, complete in this genome)
Step 1: Oxaloacetate + Acetyl-CoA => Citrate. Citrate + CoA <=> Acetyl-CoA + H2O + Oxaloacetate (R00351, EC 2.3.3.1). Catalysed by citrate synthase: gltA (PG1C_04170), PG1C_11205.
Step 2: Citrate => Isocitrate. Citrate <=> cis-Aconitate + H2O (R01325, EC 4.2.1.3). Catalysed by aconitate hydratase 2 / 2-methylisocitrate dehydratase: PG1C_04125; aconitate hydratase A / 2-methylisocitrate dehydratase: acnA (PG1C_11775). Then: Isocitrate <=> cis-Aconitate + H2O (R01900, EC 4.2.1.3). Catalysed by aconitate hydratase 2 / 2-methylisocitrate dehydratase: PG1C_04125; aconitate hydratase A / 2-methylisocitrate dehydratase: acnA. Alternatively: Citrate <=> Isocitrate (R01324, EC 4.2.1.3). Catalysed by aconitate hydratase 2 / 2-methylisocitrate dehydratase: PG1C_04125; aconitate hydratase A / 2-methylisocitrate dehydratase: acnA.
Step 3: Isocitrate => 2-Oxoglutarate. Isocitrate + NADP+ <=> Oxalosuccinate + NADPH + H+ (R01899, EC 1.1.1.42). Catalysed by isocitrate dehydrogenase: PG1C_03900. Then: Oxalosuccinate <=> 2-Oxoglutarate + CO2 (R00268, EC 1.1.1.42). Catalysed by isocitrate dehydrogenase: PG1C_03900. Alternatively: Isocitrate + NADP+ <=> 2-Oxoglutarate + CO2 + NADPH + H+ (R00267, EC 1.1.1.42). Catalysed by isocitrate dehydrogenase: PG1C_03900.

## Proline biosynthesis, glutamate => proline (module M00015, complete in this genome)
Step 1: L-Glutamate => L-Glutamyl 5-phosphate. ATP + L-Glutamate <=> ADP + L-Glutamyl 5-phosphate (R00239, EC 2.7.2.11). Catalysed by glutamate 5-kinase: PG1C_05305.
Step 2: L-Glutamyl 5-phosphate => L-Glutamate 5-semialdehyde. L-Glutamate 5-semialdehyde + Orthophosphate + NADP+ <=> L-Glutamyl 5-phosphate + NADPH + H+ (R03313, EC 1.2.1.41). Catalysed by glutamate-5-semialdehyde dehydrogenase: PG1C_11750.
Step 3: L-Glutamate 5-semialdehyde => (S)-1-Pyrroline-5-carboxylate. L-Glutamate 5-semialdehyde <=> (S)-1-Pyrroline-5-carboxylate + H2O (R03314). Non-enzymatic.
Step 4: (S)-1-Pyrroline-5-carboxylate => L-Proline. L-Proline + NADP+ <=> (S)-1-Pyrroline-5-carboxylate + NADPH + H+ (R01251, EC 1.5.1.2). Catalysed by pyrroline-5-carboxylate reductase: PG1C_13240.

## Arginine biosynthesis, ornithine => arginine (module M00844, complete in this genome)
Step 1: Carbamoyl phosphate + L-Ornithine => L-Citrulline. Carbamoyl phosphate + L-Ornithine <=> Orthophosphate + L-Citrulline (R01398, EC 2.1.3.3). Catalysed by ornithine carbamoyltransferase: PG1C_10580.
Step 2: L-Citrulline + L-Aspartate => N-(L-Arginino)succinate. ATP + L-Citrulline + L-Aspartate <=> AMP + Diphosphate + N-(L-Arginino)succinate (R01954, EC 6.3.4.5). Catalysed by argininosuccinate synthase: PG1C_10585.
Step 3: N-(L-Arginino)succinate => L-Arginine + Fumarate. N-(L-Arginino)succinate <=> Fumarate + L-Arginine (R01086, EC 4.3.2.1). Catalysed by argininosuccinate lyase: PG1C_04025.

## Cysteine biosynthesis, serine => cysteine (module M00021, complete in this genome)
Step 1: L-Serine => O-Acetyl-L-serine. L-Serine + Acetyl-CoA <=> O-Acetyl-L-serine + CoA (R00586, EC 2.3.1.30). Catalysed by serine O-acetyltransferase: PG1C_03105.
Step 2: O-Acetyl-L-serine + Hydrogen sulfide => L-Cysteine. O-Acetyl-L-serine + Hydrogen sulfide <=> L-Cysteine + Acetate (R00897, EC 2.5.1.47). Catalysed by cysteine synthase: PG1C_11655.

## Methionine biosynthesis, aspartate => homoserine => methionine (module M00017, partly present)
Step 1: L-Aspartate => 4-Phospho-L-aspartate. Reaction R00480 (PG1C_07375), as in step 1 of module M00016.
Step 2: 4-Phospho-L-aspartate => L-Aspartate 4-semialdehyde. Reaction R02291 (PG1C_05450), as in step 2 of module M00016.
Step 3: L-Aspartate 4-semialdehyde => L-Homoserine. Reaction R01773 (PG1C_11845), as in step 3 of module M00018. Alternatively: Reaction R01775 (PG1C_11845), as in step 3 of module M00018.
Step 4: L-Homoserine => O-Succinyl-L-homoserine. Succinyl-CoA + L-Homoserine <=> CoA + O-Succinyl-L-homoserine (R01777, EC 2.3.1.46). Catalysed by homoserine O-acetyltransferase/O-succinyltransferase: metX (PG1C_10685).
Step 5: O-Succinyl-L-homoserine => L-Cystathionine. Reaction R03260. No gene is listed for this step.
Step 6: From the product of step 3: L-Homoserine => O-Phospho-L-homoserine. Reaction R01771 (thrH), as in step 4 of module M00018.
Step 7: O-Phospho-L-homoserine => L-Cystathionine. Reaction R13363. No gene is listed for this step.
Step 8: L-Cystathionine => L-Homocysteine. L-Cystathionine + H2O <=> L-Homocysteine + Ammonia + Pyruvate (R01286, EC 4.4.1.13). Catalysed by cysteine-S-conjugate beta-lyase: PG1C_01135.
Step 9: L-Homocysteine => L-Methionine. 5-Methyltetrahydrofolate + L-Homocysteine <=> Tetrahydrofolate + L-Methionine (R00946, EC 2.1.1.13). Catalysed by 5-methyltetrahydrofolate--homocysteine methyltransferase: PG1C_01080.

## Shikimate pathway, phosphoenolpyruvate + erythrose-4P => chorismate (module M00022, partly present)
Step 1: Phosphoenolpyruvate + D-Erythrose 4-phosphate => 2-Dehydro-3-deoxy-D-arabino-heptonate 7-phosphate. Phosphoenolpyruvate + D-Erythrose 4-phosphate + H2O <=> 2-Dehydro-3-deoxy-D-arabino-heptonate 7-phosphate + Orthophosphate (R01826, EC 2.5.1.54). Catalysed by 3-deoxy-7-phosphoheptulonate synthase: PG1C_09740.
Step 2: 2-Dehydro-3-deoxy-D-arabino-heptonate 7-phosphate => 3-Dehydroquinate. 2-Dehydro-3-deoxy-D-arabino-heptonate 7-phosphate <=> 3-Dehydroquinate + Orthophosphate (R03083, EC 4.2.3.4). Catalysed by 3-dehydroquinate synthase: PG1C_12765.
Step 3: 3-Dehydroquinate => 3-Dehydroshikimate. 3-Dehydroquinate <=> 3-Dehydroshikimate + H2O (R03084, EC 4.2.1.10). Catalysed by 3-dehydroquinate dehydratase II: PG1C_01560.
Step 4: 3-Dehydroshikimate => Shikimate. Reaction R02413. No gene is listed for this step.
Step 5: Shikimate => Shikimate 3-phosphate. ATP + Shikimate <=> ADP + Shikimate 3-phosphate (R02412, EC 2.7.1.71). Catalysed by shikimate kinase: PG1C_12770.
Step 6: Shikimate 3-phosphate => 5-O-(1-Carboxyvinyl)-3-phosphoshikimate. Phosphoenolpyruvate + Shikimate 3-phosphate <=> Orthophosphate + 5-O-(1-Carboxyvinyl)-3-phosphoshikimate (R03460, EC 2.5.1.19). Catalysed by 3-phosphoshikimate 1-carboxyvinyltransferase: PG1C_08680.
Step 7: 5-O-(1-Carboxyvinyl)-3-phosphoshikimate => Chorismate. 5-O-(1-Carboxyvinyl)-3-phosphoshikimate <=> Chorismate + Orthophosphate (R01714, EC 4.2.3.5). Catalysed by chorismate synthase: PG1C_05425.

## Isoleucine biosynthesis, pyruvate => 2-oxobutanoate (module M00535, partly present)
Step 1: Pyruvate => (R)-2-Methylmalate. Reaction R07399. No gene is listed for this step.
Step 2: (R)-2-Methylmalate => 2-Methylmaleate. (R)-2-Methylmalate <=> 2-Methylmaleate + H2O (R03896, EC 4.2.1.35). Catalysed by 3-isopropylmalate/(R)-2-methylmalate dehydratase large subunit: PG1C_05435; 3-isopropylmalate/(R)-2-methylmalate dehydratase small subunit: PG1C_05440.
Step 3: 2-Methylmaleate => D-erythro-3-Methylmalate. 2-Methylmaleate + H2O <=> D-erythro-3-Methylmalate (R03898, EC 4.2.1.35). Catalysed by 3-isopropylmalate/(R)-2-methylmalate dehydratase large subunit: PG1C_05435; 3-isopropylmalate/(R)-2-methylmalate dehydratase small subunit: PG1C_05440.
Step 4: D-erythro-3-Methylmalate => 2-Oxobutanoate. 2-Oxobutanoate + CO2 + NADH + H+ <=> D-erythro-3-Methylmalate + NAD+ (R00994, EC 1.1.1.85). Catalysed by 3-isopropylmalate dehydrogenase: PG1C_05445.

## Formaldehyde assimilation, ribulose monophosphate pathway (module M00345, partly present)
Step 1: D-Ribulose 5-phosphate + Formaldehyde <=> D-arabino-Hex-3-ulose 6-phosphate. Reaction R05338. No gene is listed for this step.
Step 2: D-arabino-Hex-3-ulose 6-phosphate <=> D-Fructose 6-phosphate. Reaction R05339. No gene is listed for this step.
Step 3: D-Fructose 6-phosphate <=> D-Fructose 1,6-bisphosphate. ATP + D-Fructose 6-phosphate <=> ADP + D-Fructose 1,6-bisphosphate (R00756, EC 2.7.1.11). Catalysed by ATP-dependent phosphofructokinase / diphosphate-dependent phosphofructokinase: PG1C_08430.
Step 4: D-Fructose 1,6-bisphosphate <=> D-Glyceraldehyde 3-phosphate. D-Fructose 1,6-bisphosphate <=> Glycerone phosphate + D-Glyceraldehyde 3-phosphate (R01068, EC 4.1.2.13). Catalysed by fructose-bisphosphate aldolase, class II: PG1C_12270; fructose-bisphosphate aldolase, class I: PG1C_05965.

## Further reactions
- L-Threonine => 2-Oxobutanoate. L-Threonine <=> 2-Oxobutanoate + Ammonia (R00996, EC 4.3.1.19). Catalysed by threonine dehydratase: PG1C_01140.
- L-Methionine => S-Adenosyl-L-methionine. Orthophosphate + Diphosphate + S-Adenosyl-L-methionine <=> ATP + L-Methionine + H2O (R00177, EC 2.5.1.6). Catalysed by S-adenosylmethionine synthetase: PG1C_00275.
- Prephenate => L-Arogenate. Oxaloacetate + L-Arogenate <=> L-Aspartate + Prephenate (R01731, EC 2.6.1.57). Catalysed by aromatic-amino-acid transaminase: PG1C_04075.
- L-Arogenate => L-Phenylalanine. L-Arogenate <=> L-Phenylalanine + H2O + CO2 (R00691, EC 4.2.1.51). Catalysed by chorismate mutase / prephenate dehydratase: PG1C_08695.
- D-Ribose 5-phosphate => 5-Phospho-alpha-D-ribose 1-diphosphate. ATP + D-Ribose 5-phosphate <=> AMP + 5-Phospho-alpha-D-ribose 1-diphosphate (R01049, EC 2.7.6.1). Catalysed by ribose-phosphate pyrophosphokinase: PG1C_01715.
- Pyruvate => Oxaloacetate. ATP + Pyruvate + HCO3- <=> ADP + Orthophosphate + Oxaloacetate (R00344, EC 6.4.1.1). Catalysed by pyruvate carboxylase: PG1C_01085.
- 3-Methyl-2-oxobutanoic acid => alpha-Isopropylmalate. alpha-Isopropylmalate + CoA <=> Acetyl-CoA + 3-Methyl-2-oxobutanoic acid + H2O (R01213, EC 2.3.3.13). Catalysed by 2-isopropylmalate synthase: PG1C_03780.
- alpha-Isopropylmalate => (2R,3S)-3-Isopropylmalate. (2R,3S)-3-Isopropylmalate <=> alpha-Isopropylmalate (R10170, EC 4.2.1.33). Catalysed by 3-isopropylmalate/(R)-2-methylmalate dehydratase large subunit: PG1C_05435; 3-isopropylmalate/(R)-2-methylmalate dehydratase small subunit: PG1C_05440.
- (2R,3S)-3-Isopropylmalate => 4-Methyl-2-oxopentanoate. (2R,3S)-3-Isopropylmalate + NAD+ <=> 4-Methyl-2-oxopentanoate + CO2 + NADH + H+ (R10052, EC 1.1.1.85). Catalysed by 3-isopropylmalate dehydrogenase: PG1C_05445.
- L-Glutamate => L-Glutamine. ATP + L-Glutamate + Ammonia <=> ADP + Orthophosphate + L-Glutamine (R00253, EC 6.3.1.2). Catalysed by glutamine synthetase: PG1C_04610.
- L-Glutamine => L-Glutamate. 2 L-Glutamate + NADP+ <=> L-Glutamine + 2-Oxoglutarate + NADPH + H+ (R00114, EC 1.4.1.13). Catalysed by glutamate synthase (NADPH) large chain: PG1C_12755; glutamate synthase (NADPH) small chain: gltD (PG1C_12750).
- Glycine <=> L-Serine. 5,10-Methylenetetrahydrofolate + Glycine + H2O <=> Tetrahydrofolate + L-Serine (R00945, EC 2.1.2.1). Catalysed by glycine hydroxymethyltransferase: glyA (PG1C_01860).
- L-Serine => Pyruvate. L-Serine <=> Pyruvate + Ammonia (R00220, EC 4.3.1.19). Catalysed by threonine dehydratase: PG1C_01140.
- 2-Oxoglutarate <=> L-Glutamate. L-Alanine + 2-Oxoglutarate <=> Pyruvate + L-Glutamate (R00258, EC 2.6.1.2). Catalysed by alanine-synthesizing transaminase: PG1C_11840.
- (S)-1-Pyrroline-5-carboxylate => L-Proline. L-Proline + NAD+ <=> (S)-1-Pyrroline-5-carboxylate + NADH + H+ (R01248, EC 1.5.1.2). Catalysed by pyrroline-5-carboxylate reductase: PG1C_13240.
- O-Phospho-L-serine => L-Cysteine. O-Phospho-L-serine + Hydrogen sulfide <=> L-Cysteine + Orthophosphate (R07274, EC 2.5.1.47). Catalysed by cysteine synthase: PG1C_11655.
- O-Acetyl-L-serine => S-Sulfo-L-cysteine. O-Acetyl-L-serine + Thiosulfate <=> S-Sulfo-L-cysteine + Acetate (R03132, EC 2.5.1.144). Catalysed by S-sulfo-L-cysteine synthase (O-acetyl-L-serine-dependent): PG1C_08645.
- L-Histidinol => L-Histidine. L-Histidinol + 2 NAD+ + H2O <=> L-Histidine + 2 NADH + 2 H+ (R01158, EC 1.1.1.23). Catalysed by histidinol dehydrogenase: PG1C_10240.
- L-Leucine <=> 4-Methyl-2-oxopentanoate. L-Leucine + 2-Oxoglutarate <=> 4-Methyl-2-oxopentanoate + L-Glutamate (R01090, EC 2.6.1.42). Catalysed by branched-chain amino acid aminotransferase: PG1C_13490.

## Modules complete in this genome
- Valine/isoleucine biosynthesis, pyruvate => valine / 2-oxobutanoate => isoleucine (M00019)
- Serine biosynthesis, glycerate-3P => serine (M00020)
- Cysteine biosynthesis, serine => cysteine (M00021)
- Tryptophan biosynthesis, chorismate => tryptophan (M00023)
- Phenylalanine biosynthesis, chorismate => phenylpyruvate => phenylalanine (M00024)
- Tyrosine biosynthesis, chorismate => HPP => tyrosine (M00025)
- Histidine biosynthesis, PRPP => histidine (M00026)
- Ornithine biosynthesis, glutamate => ornithine (M00028)
- Citrate cycle, first carbon oxidation, oxaloacetate => 2-oxoglutarate (M00010)
- Glycolysis, core module involving three-carbon compounds (M00002)
- PRPP biosynthesis, ribose-5P => PRPP (M00005)
- Pentose phosphate pathway, non-oxidative phase, fructose-6P => ribose-5P (M00007)
- Proline biosynthesis, glutamate => proline (M00015)
- Lysine biosynthesis, succinyl-DAP pathway, aspartate => lysine (M00016)
- Threonine biosynthesis, aspartate => homoserine => threonine (M00018)
- Isoleucine biosynthesis, threonine => 2-oxobutanoate => isoleucine (M00570)
- Leucine biosynthesis, 2-oxoisovalerate => 2-oxoisocaproate (M00432)
- Arginine biosynthesis, ornithine => arginine (M00844)
